Cardiolipin Biosynthesis CL(8:0/15:0/i-17:0/i-24:0) (SMP0311051, PW316708)

Organism: Mus musculus
Category: Metabolite Pathway / Metabolic
Propagated by homology from PW233656

Reactions among these elements:
1. Dihydroxyacetone phosphate + NADH => Glycerol 3-phosphate + NAD; enzyme: Glycerol-3-phosphate dehydrogenase [NAD(+)], cytoplasmic (Gpd1)
2. Octanoyl-CoA + Glycerol 3-phosphate => Coenzyme A + LysoPA(8:0/0:0); enzyme: Glycerol-3-phosphate acyltransferase (Gpam)
3. LysoPA(8:0/0:0) + Pentadecanoyl-CoA => Coenzyme A + PA(8:0/15:0); enzyme: 1-Acyl-sn-glycerol-3-phosphate acyltransferase epsilon

Proteins:
Glycerol-3-phosphate dehydrogenase [NAD(+)], cytoplasmic (Gpd1, P13707); Glycerol-3-phosphate dehydrogenase [NAD(+)], cytoplasmic (Gpd1, Q5DTS5); 1-Acyl-sn-glycerol-3-phosphate acyltransferase epsilon (Agpat5, Q9D1E8); 1-acyl-sn-glycerol-3-phosphate acyltransferase epsilon (Agpat5, Q8CGN6); Phosphatidate cytidylyltransferase 2 (Cds2, Q99L43); Phosphatidate cytidylyltransferase 2 (Cds2, Q6NSU1); CDP-diacylglycerol--glycerol-3-phosphate 3-phosphatidyltransferase, mitochondrial (Pgs1, Q8BHF7); CDP-diacylglycerol--glycerol-3-phosphate 3-phosphatidyltransferase, mitochondrial (Pgs1, Q8R4R7); Phosphatidylglycerophosphatase and protein-tyrosine phosphatase 1 (Ptpmt1, Q66GT5); Phosphatidylglycerophosphatase and protein-tyrosine phosphatase 1 (Ptpmt1, Q9D622); Glycerol-3-phosphate acyltransferase; Cardiolipin synthase

Genes in the diagram:
Gpam, Crls1

Metabolites:
CDP-DG(i-17:0/i-24:0); Coenzyme A; Cytidine monophosphate; Cytidine triphosphate; Dihydroxyacetone phosphate; Glycerol 3-phosphate; Hydrogen Ion; LysoPA(8:0/0:0); NAD; NADH; Octanoyl-CoA; PA(8:0/15:0); Pentadecanoyl-CoA; PG(16:0/16:0); Phosphate; Pyrophosphate; Water

Description:
Cardiolipin (CL) is an important component of the inner mitochondrial membrane where it constitutes about 20% of the total lipid composition. It is essential for the optimal function of numerous enzymes that are involved in mitochondrial energy metabolism (Wikipedia). Cardiolipin biosynthesis occurs mainly in the mitochondria, but there also exists an alternative synthesis route for CDP-diacylglycerol that takes place in the endoplasmic reticulum. This second route may supplement this pathway. All membrane-localized enzymes are coloured dark green in the image. First, dihydroxyacetone phosphate (or glycerone phosphate) from glycolysis is used by the cytosolic enzyme glycerol-3-phosphate dehydrogenase [NAD(+)] to synthesize sn-glycerol 3-phosphate. Second, the mitochondrial outer membrane enzyme glycerol-3-phosphate acyltransferase esterifies an acyl-group to the sn-1 position of sn-glycerol 3-phosphate to form 1-acyl-sn-glycerol 3-phosphate (lysophosphatidic acid or LPA). Third, the enzyme 1-acyl-sn-glycerol-3-phosphate acyltransferase converts LPA into phosphatidic acid (PA or 1,2-diacyl-sn-glycerol 3-phosphate) by esterifying an acyl-group to the sn-2 position of the glycerol backbone. PA is then transferred to the inner mitochondrial membrane to continue cardiolipin synthesis. Fourth, magnesium-dependent phosphatidate cytidylyltransferase catalyzes the conversion of PA into CDP-diacylglycerol. Fifth, CDP-diacylglycerol--glycerol-3-phosphate 3-phosphatidyltransferase synthesizes phosphatidylglycerophosphate (PGP). Sixth, phosphatidylglycerophosphatase and protein-tyrosine phosphatase dephosphorylates PGP to form phosphatidylglycerol (PG). Last, cardiolipin synthase catalyzes the synthesis of cardiolipin by transferring a phosphatidyl group from a second CDP-diacylglycerol to PG. It requires a divalent metal cation cofactor.

References:
PMID 3027100, PMID 3755721, PMID 3015943, PMID 1721057, PMID 16682971, PMID 16141072